One subsystem of SRR22360838_bin.1 (ParkinsonLab/Chicken_microbiome), a genome-scale metabolic model of an organism or community that the file does not name: 9 reactions and 3 genes.

reaction | equation | compartment | EC | gene rule | PMID
alpha-D-Glucose 1-phosphate 1,6-phosphomutase | Glucose-1-phosphate ⇌ D-glucose-6-phosphate | cytosol | 5.4.2.2, 2.7.5.1 | k141_6749_2926_4473 | -
D-glucose-6-phosphate aldose-ketose-isomerase | D-glucose-6-phosphate ⇌ D-fructose-6-phosphate | cytosol | 5.3.1.9 | k141_17483_8250_6913 | -
beta-D-Glucose 6-phosphate ketol-isomerase | beta-D-Glucose 6-phosphate ⇌ D-fructose-6-phosphate | cytosol | 5.3.1.9 | k141_17483_8250_6913 | -
alpha-D-Glucose 6-phosphate ketol-isomerase | D-glucose-6-phosphate ⇌ beta-D-Glucose 6-phosphate | cytosol | 5.3.1.9 | k141_17483_8250_6913 | -
alpha-D-glucose 1,6-phosphomutase | Glucose-1-phosphate ⇌ beta-D-Glucose 6-phosphate | cytosol | 5.4.2.2, 2.7.5.1 | k141_6749_2926_4473 | -
D-Ribose 1,5-phosphomutase | Ribose 1-phosphate ⇌ ribose-5-phosphate | cytosol | 5.4.2.7, 2.7.5.6 | k141_6749_2926_4473 or k141_7245_2139_979 | -
alpha-D-Hexose 1-phosphate 1,6-phosphomutase | alpha-D-Hexose 1-phosphate ⇌ alpha-D-Hexose 6-phosphate | cytosol | 5.4.2.2, 2.7.5.1 | k141_6749_2926_4473 | -
D-Ribose 1,5-phosphomutase | Ribose 1-phosphate ⇌ alpha-D-Ribose 5-phosphate | cytosol | 5.4.2.7, 2.7.5.6 | k141_6749_2926_4473 or k141_7245_2139_979 | -
alpha-D-Glucose 6-phosphate ketol-isomerase | 6-O-phosphonato-alpha-D-glucopyranose ⇌ 6-O-phosphonato-beta-D-fructofuranose | cytosol | 5.3.1.9 | k141_17483_8250_6913 | -

Subsystem: starch biosynthesis